Glycerolipid metabolism - Metallosphaera sedula MJ1HA
KEGG pathway memj00561
Organism: Metallosphaera sedula MJ1HA (Prokaryotes > Archaea > Thermoproteota > Metallosphaera)
Projected from a reference pathway through KEGG orthologs, so not all of it need apply to this organism.
Class: Metabolism > Lipid metabolism

Reactions:
  UDP-glucose => UDP-6-sulfoquinovose. UDP-glucose + Sulfite <=> UDP-6-sulfoquinovose + H2O (R05775, EC 3.13.1.1). Catalysed by UDP-sulfoquinovose synthase: MJ1HA_0327.
  D-Glycerate => 2-Phospho-D-glycerate. D-Glycerate + ATP <=> 2-Phospho-D-glycerate + ADP (R08572, EC 2.7.1.165). Catalysed by glycerate 2-kinase: MJ1HA_2281.
